134 (SBRG/bigg_models): Alanine and Aspartate Metabolism
Organism: an organism or community that the file does not name
10 reactions and 13 genes.

1. Alanine racemase, EC 5.1.1.1
   L-Alanine ⇌ D-Alanine  (cytosol)
   Genes: EcHS_A1293 or EcHS_A4293

2. D-Amino acid dehydrogenase, EC 1.4.99.1
   D-Alanine + Flavin adenine dinucleotide oxidized + H2O → Flavin adenine dinucleotide reduced + Pyruvate + Ammonium  (cytosol)
   Genes: EcHS_A1292

3. L-alanine transaminase, EC 2.6.1.2
   2-Oxoglutarate + L-Alanine ⇌ L-Glutamate + Pyruvate  (cytosol)
   Genes: EcHS_A2439 or EcHS_A2516

4. Aspartate transaminase, EC 2.6.1.1
   L-Aspartate + 2-Oxoglutarate ⇌ L-Glutamate + Oxaloacetate  (cytosol)
   Genes: EcHS_A1036

5. L-asparaginase, EC 3.5.1.1, 3.5.1.38, 3.5.5.4
   H2O + L-Asparagine → L-Aspartate + Ammonium  (periplasm)
   Genes: EcHS_A3117

6. VPAMT
   3-Methyl-2-oxobutanoate + L-Alanine → Pyruvate + L-Valine  (cytosol)
   Genes: EcHS_A3775

7. L-asparaginase, EC 3.5.1.1, 3.5.1.38, 3.5.5.4
   H2O + L-Asparagine → Ammonium + L-Aspartate  (cytosol)
   Genes: EcHS_A1851 or EcHS_A0886

8. Asparagine synthase (glutamine-hydrolysing), EC 6.3.5.4
   L-Aspartate + L-Glutamine + ATP + H2O → Diphosphate + AMP + H+ + L-Asparagine + L-Glutamate  (cytosol)
   Genes: EcHS_A0717

9. Asparagine synthetase, EC 6.3.1.1, 6.3.5.4
   L-Aspartate + Ammonium + ATP → Diphosphate + H+ + AMP + L-Asparagine  (cytosol)
   Genes: EcHS_A3960

10. L-aspartase, EC 4.3.1.1
   L-Aspartate → Ammonium + Fumarate  (cytosol)
   Genes: EcHS_A4380